# Biosynthesis of secondary metabolites - Paracoccus sp. AK26 (part 1 of 3)
KEGG pathway paak01110
Organism: Paracoccus sp. AK26 (Prokaryotes > Bacteria > Alphaproteobacteria > Paracoccus)
Genes are placed on KEGG's reference pathway by orthology. The organism may not use every step.
Class: Pathway map

Valine/isoleucine biosynthesis, pyruvate => valine / 2-oxobutanoate => isoleucine (module M00019, complete in this genome):
Step 1: Pyruvate <=> (S)-2-Acetolactate. (S)-2-Acetolactate + CO2 <=> 2 Pyruvate (R00226, EC 2.2.1.6). Catalysed by acetolactate synthase I/II/III large subunit: FIU66_03705, FIU66_10530; acetolactate synthase I/III small subunit: ilvN (FIU66_10535).
Step 2: (S)-2-Acetolactate <=> 3-Hydroxy-3-methyl-2-oxobutanoic acid (R05071, EC 1.1.1.86). Catalysed by ketol-acid reductoisomerase: ilvC (FIU66_12980).
Step 3: 3-Hydroxy-3-methyl-2-oxobutanoic acid <=> (R)-2,3-Dihydroxy-3-methylbutanoate. (R)-2,3-Dihydroxy-3-methylbutanoate + NADP+ <=> 3-Hydroxy-3-methyl-2-oxobutanoic acid + NADPH + H+ (R04440, EC 1.1.1.86). Catalysed by ketol-acid reductoisomerase: ilvC.
Alternative to steps 2-3: (S)-2-Acetolactate => (R)-2,3-Dihydroxy-3-methylbutanoate. (R)-2,3-Dihydroxy-3-methylbutanoate + NADP+ <=> (S)-2-Acetolactate + NADPH + H+ (R04439, EC 1.1.1.86). Catalysed by ketol-acid reductoisomerase: ilvC.
Step 4: (R)-2,3-Dihydroxy-3-methylbutanoate <=> 3-Methyl-2-oxobutanoic acid. (R)-2,3-Dihydroxy-3-methylbutanoate <=> 3-Methyl-2-oxobutanoic acid + H2O (R04441, EC 4.2.1.9). Catalysed by dihydroxy-acid dehydratase: ilvD (FIU66_02250).
Step 5: 3-Methyl-2-oxobutanoic acid <=> L-Valine. L-Valine + 2-Oxoglutarate <=> 3-Methyl-2-oxobutanoic acid + L-Glutamate (R01214, EC 2.6.1.42). Catalysed by branched-chain amino acid aminotransferase: FIU66_11940.
Step 6: New starting compound: 2-Oxobutanoate <=> (S)-2-Aceto-2-hydroxybutanoate. Pyruvate + 2-Oxobutanoate <=> (S)-2-Aceto-2-hydroxybutanoate + CO2 (R08648, EC 2.2.1.6). Catalysed by acetolactate synthase I/II/III large subunit: FIU66_03705, FIU66_10530; acetolactate synthase I/III small subunit: ilvN.
Step 7: (S)-2-Aceto-2-hydroxybutanoate <=> (R)-3-Hydroxy-3-methyl-2-oxopentanoate (R05069, EC 1.1.1.86). Catalysed by ketol-acid reductoisomerase: ilvC.
Step 8: (R)-3-Hydroxy-3-methyl-2-oxopentanoate <=> (R)-2,3-Dihydroxy-3-methylpentanoate. (R)-2,3-Dihydroxy-3-methylpentanoate + NADP+ <=> (R)-3-Hydroxy-3-methyl-2-oxopentanoate + NADPH + H+ (R05068, EC 1.1.1.86). Catalysed by ketol-acid reductoisomerase: ilvC.
Step 9: (R)-2,3-Dihydroxy-3-methylpentanoate <=> (S)-3-Methyl-2-oxopentanoic acid. (R)-2,3-Dihydroxy-3-methylpentanoate <=> (S)-3-Methyl-2-oxopentanoic acid + H2O (R05070, EC 4.2.1.9). Catalysed by dihydroxy-acid dehydratase: ilvD.
Step 10: (S)-3-Methyl-2-oxopentanoic acid <=> L-Isoleucine. L-Isoleucine + 2-Oxoglutarate <=> (S)-3-Methyl-2-oxopentanoic acid + L-Glutamate (R02199, EC 2.6.1.42). Catalysed by branched-chain amino acid aminotransferase: FIU66_11940.

C5 isoprenoid biosynthesis, non-mevalonate pathway (module M00096, complete in this genome):
Step 1: D-Glyceraldehyde 3-phosphate + Pyruvate <=> 1-Deoxy-D-xylulose 5-phosphate. Pyruvate + D-Glyceraldehyde 3-phosphate <=> 1-Deoxy-D-xylulose 5-phosphate + CO2 (R05636, EC 2.2.1.7). Catalysed by 1-deoxy-D-xylulose-5-phosphate synthase: FIU66_01445.
Step 2: 1-Deoxy-D-xylulose 5-phosphate <=> 2-C-Methyl-D-erythritol 4-phosphate. 2-C-Methyl-D-erythritol 4-phosphate + NADP+ <=> 1-Deoxy-D-xylulose 5-phosphate + NADPH + H+ (R05688, EC 1.1.1.267). Catalysed by 1-deoxy-D-xylulose-5-phosphate reductoisomerase: FIU66_08710.
Step 3: 2-C-Methyl-D-erythritol 4-phosphate <=> 4-(Cytidine 5'-diphospho)-2-C-methyl-D-erythritol. 2-C-Methyl-D-erythritol 4-phosphate + CTP <=> 4-(Cytidine 5'-diphospho)-2-C-methyl-D-erythritol + Diphosphate (R05633, EC 2.7.7.60). Catalysed by 2-C-methyl-D-erythritol 4-phosphate cytidylyltransferase / 2-C-methyl-D-erythritol 2,4-cyclodiphosphate synthase: FIU66_09925.
Step 4: 4-(Cytidine 5'-diphospho)-2-C-methyl-D-erythritol <=> 2-Phospho-4-(cytidine 5'-diphospho)-2-C-methyl-D-erythritol. 4-(Cytidine 5'-diphospho)-2-C-methyl-D-erythritol + ATP <=> 2-Phospho-4-(cytidine 5'-diphospho)-2-C-methyl-D-erythritol + ADP (R05634, EC 2.7.1.148). Catalysed by 4-diphosphocytidyl-2-C-methyl-D-erythritol kinase: FIU66_02360.
Step 5: 2-Phospho-4-(cytidine 5'-diphospho)-2-C-methyl-D-erythritol <=> 2-C-Methyl-D-erythritol 2,4-cyclodiphosphate. 2-Phospho-4-(cytidine 5'-diphospho)-2-C-methyl-D-erythritol <=> 2-C-Methyl-D-erythritol 2,4-cyclodiphosphate + CMP (R05637, EC 4.6.1.12). Catalysed by 2-C-methyl-D-erythritol 4-phosphate cytidylyltransferase / 2-C-methyl-D-erythritol 2,4-cyclodiphosphate synthase: FIU66_09925.
Step 6: 2-C-Methyl-D-erythritol 2,4-cyclodiphosphate <=> 1-Hydroxy-2-methyl-2-butenyl 4-diphosphate. 2-C-Methyl-D-erythritol 2,4-cyclodiphosphate + 2 Reduced ferredoxin <=> 1-Hydroxy-2-methyl-2-butenyl 4-diphosphate + H2O + 2 Oxidized ferredoxin (R08689, EC 1.17.7.1). Catalysed by (E)-4-hydroxy-3-methylbut-2-enyl-diphosphate synthase: ispG (FIU66_07900). Alternatively: 1-Hydroxy-2-methyl-2-butenyl 4-diphosphate + H2O + Oxidized flavodoxin <=> 2-C-Methyl-D-erythritol 2,4-cyclodiphosphate + Reduced flavodoxin (R10859, EC 1.17.7.3). Catalysed by (E)-4-hydroxy-3-methylbut-2-enyl-diphosphate synthase: ispG.
Step 7: 1-Hydroxy-2-methyl-2-butenyl 4-diphosphate <=> Isopentenyl diphosphate. 1-Hydroxy-2-methyl-2-butenyl 4-diphosphate + 2 Reduced ferredoxin + 2 H+ <=> Isopentenyl diphosphate + 2 Oxidized ferredoxin + H2O (R05884, EC 1.17.7.4). Catalysed by 4-hydroxy-3-methylbut-2-en-1-yl diphosphate reductase: ispH (FIU66_11840).
Step 8: Isopentenyl diphosphate <=> Dimethylallyl diphosphate (R01123, EC 5.3.3.2). Catalysed by isopentenyl-diphosphate Delta-isomerase: FIU66_04435.

Shikimate pathway, phosphoenolpyruvate + erythrose-4P => chorismate (module M00022, complete in this genome):
Step 1: Phosphoenolpyruvate + D-Erythrose 4-phosphate <=> 2-Dehydro-3-deoxy-D-arabino-heptonate 7-phosphate. Phosphoenolpyruvate + D-Erythrose 4-phosphate + H2O <=> 2-Dehydro-3-deoxy-D-arabino-heptonate 7-phosphate + Orthophosphate (R01826, EC 2.5.1.54). Catalysed by 3-deoxy-7-phosphoheptulonate synthase: FIU66_05810.
Step 2: 2-Dehydro-3-deoxy-D-arabino-heptonate 7-phosphate <=> 3-Dehydroquinate. 2-Dehydro-3-deoxy-D-arabino-heptonate 7-phosphate <=> 3-Dehydroquinate + Orthophosphate (R03083, EC 4.2.3.4). Catalysed by 3-dehydroquinate synthase: FIU66_05905.
Step 3: 3-Dehydroquinate <=> 3-Dehydroshikimate. 3-Dehydroquinate <=> 3-Dehydroshikimate + H2O (R03084, EC 4.2.1.10). Catalysed by 3-dehydroquinate dehydratase II: aroQ (FIU66_04410).
Step 4: 3-Dehydroshikimate <=> Shikimate. Shikimate + NADP+ <=> 3-Dehydroshikimate + NADPH + H+ (R02413, EC 1.1.1.25). Catalysed by shikimate dehydrogenase: FIU66_00005.
Step 5: Shikimate <=> Shikimate 3-phosphate. ATP + Shikimate <=> ADP + Shikimate 3-phosphate (R02412, EC 2.7.1.71). Catalysed by shikimate kinase: FIU66_05900.
Step 6: Shikimate 3-phosphate <=> 5-O-(1-Carboxyvinyl)-3-phosphoshikimate. Phosphoenolpyruvate + Shikimate 3-phosphate <=> Orthophosphate + 5-O-(1-Carboxyvinyl)-3-phosphoshikimate (R03460, EC 2.5.1.19). Catalysed by 3-phosphoshikimate 1-carboxyvinyltransferase: aroA (FIU66_07880).
Step 7: 5-O-(1-Carboxyvinyl)-3-phosphoshikimate <=> Chorismate. 5-O-(1-Carboxyvinyl)-3-phosphoshikimate <=> Chorismate + Orthophosphate (R01714, EC 4.2.3.5). Catalysed by chorismate synthase: aroC (FIU66_00505).

Tryptophan biosynthesis, chorismate => tryptophan (module M00023, complete in this genome):
Step 1: Chorismate <=> Anthranilate. Chorismate + Ammonia <=> Anthranilate + Pyruvate + H2O (R00985, EC 4.1.3.27). Catalysed by anthranilate synthase component I: FIU66_04605; anthranilate synthase component II: FIU66_04585. Alternatively: Chorismate + L-Glutamine <=> Anthranilate + Pyruvate + L-Glutamate (R00986, EC 4.1.3.27). Catalysed by anthranilate synthase component I: FIU66_04605; anthranilate synthase component II: FIU66_04585.
Step 2: Anthranilate <=> N-(5-Phospho-D-ribosyl)anthranilate. N-(5-Phospho-D-ribosyl)anthranilate + Diphosphate <=> Anthranilate + 5-Phospho-alpha-D-ribose 1-diphosphate (R01073, EC 2.4.2.18). Catalysed by anthranilate phosphoribosyltransferase: trpD (FIU66_04580).
Step 3: N-(5-Phospho-D-ribosyl)anthranilate <=> 1-(2-Carboxyphenylamino)-1-deoxy-D-ribulose 5-phosphate (R03509, EC 5.3.1.24). Catalysed by phosphoribosylanthranilate isomerase: FIU66_06315.
Step 4: 1-(2-Carboxyphenylamino)-1-deoxy-D-ribulose 5-phosphate <=> Indoleglycerol phosphate. 1-(2-Carboxyphenylamino)-1-deoxy-D-ribulose 5-phosphate <=> Indoleglycerol phosphate + CO2 + H2O (R03508, EC 4.1.1.48). Catalysed by indole-3-glycerol phosphate synthase: trpC (FIU66_06205).
Step 5: Indoleglycerol phosphate <=> L-Tryptophan. L-Serine + Indoleglycerol phosphate <=> L-Tryptophan + D-Glyceraldehyde 3-phosphate + H2O (R02722, EC 4.2.1.20). Catalysed by tryptophan synthase alpha chain: FIU66_08835; tryptophan synthase beta chain: trpB (FIU66_06325).

Lycopene biosynthesis, geranylgeranyl-PP => lycopene (module M00097, complete in this genome):
Step 1: Geranylgeranyl diphosphate <=> Prephytoene diphosphate. 2 Geranylgeranyl diphosphate <=> Diphosphate + Prephytoene diphosphate (R02065, EC 2.5.1.32). Catalysed by 15-cis-phytoene synthase: FIU66_04445.
Step 2: Prephytoene diphosphate <=> 15-cis-Phytoene. Prephytoene diphosphate <=> Diphosphate + 15-cis-Phytoene (R04218, EC 2.5.1.32). Catalysed by 15-cis-phytoene synthase: FIU66_04445.
Step 3: 15-cis-Phytoene <=> 15,9'-dicis-Phytofluene. Reaction R09653. No gene is listed for this step.
Step 4: 15,9'-dicis-Phytofluene <=> 9,15,9'-tricis-zeta-Carotene. Reaction R09654. No gene is listed for this step.
Step 5: 9,15,9'-tricis-zeta-Carotene <=> 9,9'-dicis-zeta-Carotene. Reaction R09655. No gene is listed for this step.
Step 6: 9,9'-dicis-zeta-Carotene <=> 7,9,9'-tricis-Neurosporene. Reaction R09656. No gene is listed for this step.
Step 7: 7,9,9'-tricis-Neurosporene <=> 7,9,7',9'-tetracis-Lycopene. Reaction R09658. No gene is listed for this step.
Step 8: 7,9,7',9'-tetracis-Lycopene <=> Lycopene. Reaction R07512. No gene is listed for this step.
Step 9: From the product of step 2: 15-cis-Phytoene <=> all-trans-Phytofluene. 15-cis-Phytoene + Acceptor <=> all-trans-Phytofluene + Reduced acceptor (R09692, EC 1.3.99.28, 1.3.99.29, 1.3.99.31). Catalysed by phytoene desaturase: FIU66_04450.
Step 10: all-trans-Phytofluene <=> all-trans-zeta-Carotene. all-trans-Phytofluene + Acceptor <=> all-trans-zeta-Carotene + Reduced acceptor (R04787, EC 1.3.99.28, 1.3.99.29, 1.3.99.31). Catalysed by phytoene desaturase: FIU66_04450.
Step 11: all-trans-zeta-Carotene <=> all-trans-Neurosporene. all-trans-zeta-Carotene + Reduced acceptor + Oxygen <=> all-trans-Neurosporene + 2 H2O + Acceptor (R04798, EC 1.3.99.26, 1.3.99.28, 1.3.99.31). Catalysed by phytoene desaturase: FIU66_04450.
Step 12: all-trans-Neurosporene <=> Lycopene. all-trans-Neurosporene + Reduced acceptor + Oxygen <=> Lycopene + Acceptor + 2 H2O (R04800, EC 1.3.99.26, 1.3.99.31). Catalysed by phytoene desaturase: FIU66_04450.

Trehalose biosynthesis, D-glucose-1P => trehalose (module M00565, complete in this genome):
Step 1: D-Glucose 1-phosphate <=> ADP-glucose. ATP + D-Glucose 1-phosphate <=> Diphosphate + ADP-glucose (R00948, EC 2.7.7.27). Catalysed by glucose-1-phosphate adenylyltransferase: FIU66_04370, glgC (FIU66_13040).
Step 2: ADP-glucose <=> Amylose. ADP-glucose + Amylose <=> ADP + Amylose (R02421, EC 2.4.1.21). Catalysed by starch synthase: glgA (FIU66_13035).
Step 3: Amylose <=> Starch (R02110, EC 2.4.1.18). Catalysed by 1,4-alpha-glucan branching enzyme: glgB (FIU66_14025).
Step 4: Starch <=> Maltodextrin. Starch + n H2O <=> (n+1) Maltodextrin (R11261, EC 3.2.1.68). Catalysed by isoamylase: glgX (FIU66_04365), glgX (FIU66_13030).
Step 5: Maltodextrin <=> 1-alpha-D-[(1->4)-alpha-D-Glucosyl](n-1)-alpha-D-glucopyranoside (R01824, EC 5.4.99.15). Catalysed by (1->4)-alpha-D-glucan 1-alpha-D-glucosylmutase: treY (FIU66_04375).
Step 6: 1-alpha-D-[(1->4)-alpha-D-Glucosyl](n-1)-alpha-D-glucopyranoside <=> alpha,alpha-Trehalose. 1-alpha-D-[(1->4)-alpha-D-Glucosyl](n-1)-alpha-D-glucopyranoside + H2O <=> alpha,alpha-Trehalose + Maltodextrin (R11256, EC 3.2.1.141). Catalysed by maltooligosyltrehalose trehalohydrolase: treZ (FIU66_04380), treZ (FIU66_16170).

Leucine biosynthesis, 2-oxoisovalerate => 2-oxoisocaproate (module M00432, complete in this genome):
Step 1: 3-Methyl-2-oxobutanoic acid + Acetyl-CoA <=> alpha-Isopropylmalate. alpha-Isopropylmalate + CoA <=> Acetyl-CoA + 3-Methyl-2-oxobutanoic acid + H2O (R01213, EC 2.3.3.13). Catalysed by 2-isopropylmalate synthase: FIU66_12285.
Step 2: alpha-Isopropylmalate <=> (2R,3S)-3-Isopropylmalate. alpha-Isopropylmalate <=> 2-Isopropylmaleate + H2O (R03968, EC 4.2.1.33). Catalysed by 3-isopropylmalate/(R)-2-methylmalate dehydratase large subunit: leuC (FIU66_01705); 3-isopropylmalate/(R)-2-methylmalate dehydratase small subunit: leuD (FIU66_01695). Then: (2R,3S)-3-Isopropylmalate <=> 2-Isopropylmaleate + H2O (R04001, EC 4.2.1.33). Catalysed by 3-isopropylmalate/(R)-2-methylmalate dehydratase large subunit: leuC; 3-isopropylmalate/(R)-2-methylmalate dehydratase small subunit: leuD.
Step 3: (2R,3S)-3-Isopropylmalate => 4-Methyl-2-oxopentanoate. (2R,3S)-3-Isopropylmalate + NAD+ <=> (2S)-2-Isopropyl-3-oxosuccinate + NADH + H+ (R04426, EC 1.1.1.85). Catalysed by 3-isopropylmalate dehydrogenase: leuB (FIU66_13220). Then: 4-Methyl-2-oxopentanoate + CO2 <=> (2S)-2-Isopropyl-3-oxosuccinate (R01652). Non-enzymatic.

dTDP-L-Rha biosynthesis, Glc-1P => dTDP-L-Rha (module M00793, complete in this genome):
Step 1: D-Glucose 1-phosphate <=> dTDP-glucose. dTTP + D-Glucose 1-phosphate <=> Diphosphate + dTDP-glucose (R02328, EC 2.7.7.24). Catalysed by glucose-1-phosphate thymidylyltransferase: rfbA (FIU66_01585).
Step 2: dTDP-glucose <=> dTDP-4-oxo-6-deoxy-D-glucose. dTDP-glucose <=> dTDP-4-oxo-6-deoxy-D-glucose + H2O (R06513, EC 4.2.1.46). Catalysed by dTDP-glucose 4,6-dehydratase: rfbB (FIU66_01575).
Step 3: dTDP-4-oxo-6-deoxy-D-glucose <=> dTDP-4-dehydro-beta-L-rhamnose (R06514, EC 5.1.3.13). Catalysed by dTDP-4-dehydrorhamnose 3,5-epimerase: rfbC (FIU66_01570).
Step 4: dTDP-4-dehydro-beta-L-rhamnose <=> dTDP-L-rhamnose. dTDP-L-rhamnose + NADP+ <=> dTDP-4-dehydro-beta-L-rhamnose + NADPH + H+ (R02777, EC 1.1.1.133). Catalysed by dTDP-4-dehydrorhamnose reductase: rfbD (FIU66_01580).

Astaxanthin biosynthesis, beta-carotene => astaxanthin (module M01044, complete in this genome):
Step 1: beta-Carotene <=> Echinenone. beta-Carotene + 2 Reduced acceptor + 2 Oxygen <=> Echinenone + 2 Acceptor + 3 H2O (R05345, EC 1.14.99.63). Catalysed by beta-carotene/zeaxanthin 4-ketolase: FIU66_14240.
Step 2: Echinenone <=> Canthaxanthin. Echinenone + 2 Reduced acceptor + 2 Oxygen <=> Canthaxanthin + 2 Acceptor + 3 H2O (R07563, EC 1.14.99.63). Catalysed by beta-carotene/zeaxanthin 4-ketolase: FIU66_14240.
Step 3: Canthaxanthin <=> Phoenicoxanthin. Canthaxanthin + 2 Reduced ferredoxin + H+ + Oxygen <=> Phoenicoxanthin + 2 Oxidized ferredoxin + H2O (R07568, EC 1.14.15.24). Catalysed by beta-carotene 3-hydroxylase: FIU66_14245.
Step 4: Phoenicoxanthin <=> Astaxanthin. Phoenicoxanthin + 2 Reduced ferredoxin + H+ + Oxygen <=> Astaxanthin + 2 Oxidized ferredoxin + H2O (R07572, EC 1.14.15.24). Catalysed by beta-carotene 3-hydroxylase: FIU66_14245.

Cysteine biosynthesis, serine => cysteine (module M00021, complete in this genome):
Step 1: L-Serine <=> O-Acetyl-L-serine. L-Serine + Acetyl-CoA <=> O-Acetyl-L-serine + CoA (R00586, EC 2.3.1.30). Catalysed by serine O-acetyltransferase: cysE (FIU66_05450).
Step 2: O-Acetyl-L-serine + Hydrogen sulfide <=> L-Cysteine. O-Acetyl-L-serine + Hydrogen sulfide <=> L-Cysteine + Acetate (R00897, EC 2.5.1.47). Catalysed by cysteine synthase: FIU66_04025, FIU66_16925.

C10-C20 isoprenoid biosynthesis, bacteria (module M00364, complete in this genome):
Step 1: Dimethylallyl diphosphate + Isopentenyl diphosphate <=> Geranyl diphosphate. Dimethylallyl diphosphate + Isopentenyl diphosphate <=> Diphosphate + Geranyl diphosphate (R01658, EC 2.5.1.1). Catalysed by farnesyl diphosphate synthase: FIU66_01440.
Step 2: Geranyl diphosphate + Isopentenyl diphosphate <=> trans,trans-Farnesyl diphosphate. Geranyl diphosphate + Isopentenyl diphosphate <=> Diphosphate + trans,trans-Farnesyl diphosphate (R02003, EC 2.5.1.10). Catalysed by farnesyl diphosphate synthase: FIU66_01440.
Step 3: trans,trans-Farnesyl diphosphate + Isopentenyl diphosphate <=> Geranylgeranyl diphosphate. Reaction R02061. No gene is listed for this step.

Histidine biosynthesis, PRPP => histidine (module M00026, partly present):
Step 1: 5-Phospho-alpha-D-ribose 1-diphosphate <=> 1-(5-Phospho-D-ribosyl)-ATP. 1-(5-Phospho-D-ribosyl)-ATP + Diphosphate <=> ATP + 5-Phospho-alpha-D-ribose 1-diphosphate (R01071, EC 2.4.2.17). Catalysed by ATP phosphoribosyltransferase: FIU66_07925; ATP phosphoribosyltransferase regulatory subunit: FIU66_07930.
Step 2: 1-(5-Phospho-D-ribosyl)-ATP <=> Phosphoribosyl-AMP. 1-(5-Phospho-D-ribosyl)-ATP + H2O <=> Phosphoribosyl-AMP + Diphosphate (R04035, EC 3.6.1.31). Catalysed by phosphoribosyl-ATP pyrophosphohydrolase: FIU66_06390.
Step 3: Phosphoribosyl-AMP <=> 5-(5-Phospho-D-ribosylaminoformimino)-1-(5-phosphoribosyl)-imidazole-4-carboxamide. Phosphoribosyl-AMP + H2O <=> 5-(5-Phospho-D-ribosylaminoformimino)-1-(5-phosphoribosyl)-imidazole-4-carboxamide (R04037, EC 3.5.4.19). Catalysed by phosphoribosyl-AMP cyclohydrolase: hisI (FIU66_07580).
Step 4: 5-(5-Phospho-D-ribosylaminoformimino)-1-(5-phosphoribosyl)-imidazole-4-carboxamide <=> N-(5'-Phospho-D-1'-ribulosylformimino)-5-amino-1-(5''-phospho-D-ribosyl)-4-imidazolecarboxamide (R04640, EC 5.3.1.16). Catalysed by phosphoribosylformimino-5-aminoimidazole carboxamide ribotide isomerase: hisA (FIU66_09775).
Step 5: N-(5'-Phospho-D-1'-ribulosylformimino)-5-amino-1-(5''-phospho-D-ribosyl)-4-imidazolecarboxamide <=> D-erythro-1-(Imidazol-4-yl)glycerol 3-phosphate. N-(5'-Phospho-D-1'-ribulosylformimino)-5-amino-1-(5''-phospho-D-ribosyl)-4-imidazolecarboxamide + L-Glutamine <=> D-erythro-1-(Imidazol-4-yl)glycerol 3-phosphate + 1-(5'-Phosphoribosyl)-5-amino-4-imidazolecarboxamide + L-Glutamate (R04558, EC 4.3.2.10). Catalysed by imidazole glycerol-phosphate synthase subunit HisF: hisF (FIU66_06395); imidazole glycerol-phosphate synthase subunit HisH: hisH (FIU66_05475).
Step 6: D-erythro-1-(Imidazol-4-yl)glycerol 3-phosphate <=> 3-(Imidazol-4-yl)-2-oxopropyl phosphate. D-erythro-1-(Imidazol-4-yl)glycerol 3-phosphate <=> 3-(Imidazol-4-yl)-2-oxopropyl phosphate + H2O (R03457, EC 4.2.1.19). Catalysed by imidazoleglycerol-phosphate dehydratase: hisB (FIU66_05480).
Step 7: 3-(Imidazol-4-yl)-2-oxopropyl phosphate <=> L-Histidinol phosphate. L-Histidinol phosphate + 2-Oxoglutarate <=> 3-(Imidazol-4-yl)-2-oxopropyl phosphate + L-Glutamate (R03243, EC 2.6.1.9). Catalysed by histidinol-phosphate aminotransferase: FIU66_02120, FIU66_08455.
Step 8: L-Histidinol phosphate <=> L-Histidinol. Reaction R03013. No gene is listed for this step.
Step 9: L-Histidinol <=> L-Histidinal. L-Histidinol + NAD+ <=> L-Histidinal + NADH + H+ (R03012, EC 1.1.1.23). Catalysed by histidinol dehydrogenase: hisD (FIU66_08810).
Step 10: L-Histidinal <=> L-Histidine. L-Histidinal + H2O + NAD+ <=> L-Histidine + NADH + H+ (R01163, EC 1.1.1.23). Catalysed by histidinol dehydrogenase: hisD.

Photorespiration (module M00532, partly present):
Step 1: D-Ribulose 1,5-bisphosphate <=> 2-Phosphoglycolate + 3-Phospho-D-glycerate. Reaction R03140. No gene is listed for this step.
Step 2: 2-Phosphoglycolate <=> Glycolate. 2-Phosphoglycolate + H2O <=> Glycolate + Orthophosphate (R01334, EC 3.1.3.18). Catalysed by phosphoglycolate phosphatase: FIU66_03750, gph (FIU66_06910), FIU66_10795.
Step 3: Glycolate + Oxygen <=> Glyoxylate + Hydrogen peroxide (R00475, EC 1.1.3.15). Catalysed by glycolate dehydrogenase FAD-linked subunit: FIU66_00230; glycolate dehydrogenase FAD-binding subunit: FIU66_00225; glycolate dehydrogenase iron-sulfur subunit: glcF (FIU66_00220).
Step 4: Hydrogen peroxide <=> Oxygen. 2 Hydrogen peroxide <=> Oxygen + 2 H2O (R00009, EC 1.11.1.6). Catalysed by catalase: FIU66_04770, FIU66_16155, FIU66_16990.
Step 5: From the product of step 3: Glyoxylate + L-Glutamate <=> 2-Oxoglutarate + Glycine. Glycine + 2-Oxoglutarate <=> Glyoxylate + L-Glutamate (R00372, EC 2.6.1.44). Catalysed by alanine-glyoxylate transaminase / serine-glyoxylate transaminase / serine-pyruvate transaminase: FIU66_02790, FIU66_05595.
Alternative to step 5: Glyoxylate => Glycine. L-Alanine + Glyoxylate <=> Pyruvate + Glycine (R00369, EC 2.6.1.44). Catalysed by alanine-glyoxylate transaminase / serine-glyoxylate transaminase / serine-pyruvate transaminase: FIU66_02790, FIU66_05595.
Step 6: Glycine <=> L-Serine. 5,10-Methylenetetrahydrofolate + Glycine + H2O <=> Tetrahydrofolate + L-Serine (R00945, EC 2.1.2.1). Catalysed by glycine hydroxymethyltransferase: FIU66_07450.
Step 7: L-Serine + Glyoxylate <=> Hydroxypyruvate + Glycine (R00588, EC 2.6.1.45). Catalysed by alanine-glyoxylate transaminase / serine-glyoxylate transaminase / serine-pyruvate transaminase: FIU66_02790, FIU66_05595.
Step 8: Hydroxypyruvate <=> D-Glycerate. D-Glycerate + NAD+ <=> Hydroxypyruvate + NADH + H+ (R01388, EC 1.1.1.26, 1.1.1.81). Catalysed by glyoxylate reductase: FIU66_08140; glyoxylate/hydroxypyruvate reductase: FIU66_12250. Alternatively: D-Glycerate + NADP+ <=> Hydroxypyruvate + NADPH + H+ (R01392, EC 1.1.1.79, 1.1.1.81). Catalysed by glyoxylate/hydroxypyruvate reductase: FIU66_12250.
Step 9: D-Glycerate <=> 3-Phospho-D-glycerate. Reaction R01514. No gene is listed for this step.
Step 10: From the product of step 7: Glycine <=> Ammonia. Glycine + Tetrahydrofolate + NAD+ <=> 5,10-Methylenetetrahydrofolate + Ammonia + CO2 + NADH + H+ (R01221, EC 1.4.1.27). Catalysed by glycine cleavage system P protein (glycine dehydrogenase): gcvP (FIU66_13410); dihydrolipoyl dehydrogenase: lpdA (FIU66_03780), FIU66_07495, lpdA (FIU66_10100); glycine cleavage system T protein (aminomethyltransferase): gcvT (FIU66_13400); glycine cleavage system H protein: gcvH (FIU66_13405).

Riboflavin biosynthesis, plants and bacteria, GTP => riboflavin/FMN/FAD (module M00125, partly present):
Step 1: GTP <=> 2,5-Diamino-6-(5-phospho-D-ribosylamino)pyrimidin-4(3H)-one. GTP + 4 H2O <=> Formate + 2,5-Diamino-6-(5-phospho-D-ribosylamino)pyrimidin-4(3H)-one + 2 Orthophosphate (R00425, EC 3.5.4.25). Catalysed by GTP cyclohydrolase II: ribA (FIU66_12560); 3,4-dihydroxy 2-butanone 4-phosphate synthase / GTP cyclohydrolase II: ribB (FIU66_03990).
Step 2: 2,5-Diamino-6-(5-phospho-D-ribosylamino)pyrimidin-4(3H)-one <=> 5-Amino-6-(5'-phosphoribosylamino)uracil. 2,5-Diamino-6-(5-phospho-D-ribosylamino)pyrimidin-4(3H)-one + H2O <=> 5-Amino-6-(5'-phosphoribosylamino)uracil + Ammonia (R03459, EC 3.5.4.26). Catalysed by diaminohydroxyphosphoribosylaminopyrimidine deaminase / 5-amino-6-(5-phosphoribosylamino)uracil reductase: ribD (FIU66_07520).
Step 3: 5-Amino-6-(5'-phosphoribosylamino)uracil <=> 5-Amino-6-(5'-phospho-D-ribitylamino)uracil. 5-Amino-6-(5'-phospho-D-ribitylamino)uracil + NADP+ <=> 5-Amino-6-(5'-phosphoribosylamino)uracil + NADPH + H+ (R03458, EC 1.1.1.193). Catalysed by diaminohydroxyphosphoribosylaminopyrimidine deaminase / 5-amino-6-(5-phosphoribosylamino)uracil reductase: ribD.
Step 4: 5-Amino-6-(5'-phospho-D-ribitylamino)uracil <=> 5-Amino-6-(1-D-ribitylamino)uracil. Reaction R07280. No gene is listed for this step.
Step 5: New starting compound: D-Ribulose 5-phosphate <=> L-3,4-Dihydroxybutan-2-one 4-phosphate. D-Ribulose 5-phosphate <=> L-3,4-Dihydroxybutan-2-one 4-phosphate + Formate (R07281, EC 4.1.99.12). Catalysed by 3,4-dihydroxy 2-butanone 4-phosphate synthase / GTP cyclohydrolase II: ribB.
Step 6: 5-Amino-6-(1-D-ribitylamino)uracil + L-3,4-Dihydroxybutan-2-one 4-phosphate <=> 6,7-Dimethyl-8-(D-ribityl)lumazine. 5-Amino-6-(1-D-ribitylamino)uracil + L-3,4-Dihydroxybutan-2-one 4-phosphate <=> 6,7-Dimethyl-8-(D-ribityl)lumazine + 2 H2O + Orthophosphate (R04457, EC 2.5.1.78). Catalysed by 6,7-dimethyl-8-ribityllumazine synthase: FIU66_03735, FIU66_03995.
Step 7: 6,7-Dimethyl-8-(D-ribityl)lumazine <=> Riboflavin. 2 6,7-Dimethyl-8-(D-ribityl)lumazine <=> Riboflavin + 5-Amino-6-(1-D-ribitylamino)uracil (R00066, EC 2.5.1.9). Catalysed by riboflavin synthase: FIU66_06990.
Step 8: Riboflavin <=> FMN. ATP + Riboflavin <=> ADP + FMN (R00549, EC 2.7.1.26). Catalysed by riboflavin kinase / FMN adenylyltransferase: FIU66_09620.
Step 9: FMN <=> FAD. ATP + FMN <=> Diphosphate + FAD (R00161, EC 2.7.7.2). Catalysed by riboflavin kinase / FMN adenylyltransferase: FIU66_09620.

Heme biosynthesis, plants and bacteria, glutamate => heme (module M00121, partly present):
Step 1: L-Glutamate <=> L-Glutamyl-tRNA(Glu). tRNA(Glu) + L-Glutamate + ATP <=> L-Glutamyl-tRNA(Glu) + Diphosphate + AMP (R05578, EC 6.1.1.17). Catalysed by glutamyl-tRNA synthetase: FIU66_02830, FIU66_12450.
Step 2: L-Glutamyl-tRNA(Glu) <=> (S)-4-Amino-5-oxopentanoate. Reaction R04109. No gene is listed for this step.
Step 3: (S)-4-Amino-5-oxopentanoate <=> 5-Aminolevulinate. Reaction R02272. No gene is listed for this step.
Step 4: 5-Aminolevulinate <=> Porphobilinogen. 2 5-Aminolevulinate <=> Porphobilinogen + 2 H2O (R00036, EC 4.2.1.24). Catalysed by porphobilinogen synthase: hemB (FIU66_05740).
Step 5: Porphobilinogen <=> Hydroxymethylbilane. 4 Porphobilinogen + H2O <=> Hydroxymethylbilane + 4 Ammonia (R00084, EC 2.5.1.61). Catalysed by hydroxymethylbilane synthase: hemC (FIU66_06185).
Step 6: Hydroxymethylbilane <=> Uroporphyrinogen III. Hydroxymethylbilane <=> Uroporphyrinogen III + H2O (R03165, EC 4.2.1.75). Catalysed by uroporphyrinogen-III synthase: FIU66_11275.
Step 7: Uroporphyrinogen III <=> Coproporphyrinogen III. Uroporphyrinogen III <=> Coproporphyrinogen III + 4 CO2 (R03197, EC 4.1.1.37). Catalysed by uroporphyrinogen decarboxylase: FIU66_06180.
